P1_B7 (Mvgnu/glyclact): Aromatic Acid Breakdown
Organism: an organism or community that the file does not name
4 reactions and 4 genes.
The model file names no subsystems; reactions are grouped by the subsystem or pathway that their identifiers have in BiGG, VMH, KEGG or MetaCyc, so a group may be only a fragment of its pathway.

1. HPA permease (3HOXPACt2pp)
   3 Hydroxyphenylacetic acid C8H8O3 [periplasm] + H+ [periplasm] -> 3 Hydroxyphenylacetic acid C8H8O3 [cytosol] + H+ [cytosol]

2. HPA monooxygenase (3HPAOX), EC 1.14.13.3, 1.14.14.9
   3 Hydroxyphenylacetic acid C8H8O3 + H+ + Nicotinamide adenine dinucleotide - reduced + O2 -> 3-4-Dihydroxyphenylacetate + H2O + Nicotinamide adenine dinucleotide  (cytosol)

3. Aldehyde dehydrogenase  4 hydroxyphenylacetaldehyde  NAD (4HALDD), EC 1.2.1.53
   4-Hydroxyphenylacetaldehyde + H2O + Nicotinamide adenine dinucleotide <-> 4-Hydroxyphenylacetate + 2 H+ + Nicotinamide adenine dinucleotide - reduced  (cytosol)

4. Phenylacetic acid transport via outer membrane porin (PACt1)
   Phenylacetic acid [extracellular space] <-> Phenylacetic acid [periplasm]
   Genes: OAECIDCC_00945 or OAECIDCC_01752 or OAECIDCC_02895 or OAECIDCC_03715